resolvin D biosynthesis in an organism or community that the file does not name
Subsystem of bin1 (pavan-kumar-s/community_modelling), a genome-scale metabolic model of an organism or community that the file does not name. It holds 25 reactions and 2 genes.

1. Phosphatidylcholine 2-acylhydrolase, EC 3.1.1.4
   H2O + Lecithin ⇌ H+ + Carboxylic acid + 2-Lysolecithin  (cytosol)
   Genes: NODE_32_56561_57385 or NODE_43_31233_30364

2. Plasmenylethanolamine 2-acylhydrolase, EC 3.1.1.4
   H2O + Plasmenylethanolamine ⇌ H+ + Carboxylic acid + 1-Alkenylglycerophosphoethanolamine  (cytosol)
   Genes: NODE_32_56561_57385 or NODE_43_31233_30364

3. Plasmanylcholine 2-acylhydrolase, EC 3.1.1.4
   H2O + 1-Radyl-2-acyl-sn-glycero-3-phosphocholine ⇌ H+ + Carboxylic acid + 1-Alkyl-sn-glycero-3-phosphocholine  (cytosol)
   Genes: NODE_32_56561_57385 or NODE_43_31233_30364

4. Plasmenylcholine 2-acylhydrolase, EC 3.1.1.4
   H2O + Plasmenylcholine ⇌ H+ + Carboxylic acid + 1-Alkenylglycerophosphocholine  (cytosol)
   Genes: NODE_32_56561_57385 or NODE_43_31233_30364

5. Plasmenylcholine 2-acylhydrolase, EC 3.1.1.4
   H2O + Plasmenylcholine ⇌ H+ + 1-Alkenylglycerophosphocholine + Alkanate  (cytosol)
   Genes: NODE_32_56561_57385 or NODE_43_31233_30364

6. Phospholipase A2 (phosphatidate, n-C12:0) (periplasm), EC 3.1.1.4
   H2O + 1,2-didodecanoyl-sn-glycerol 3-phosphate → 2 H+ + ddca + 1-dodecanoyl-sn-glycerol 3-phosphate  (cytosol)
   Genes: NODE_32_56561_57385 or NODE_43_31233_30364

7. Phospholipase A2 (phosphatidate, n-C14:0) (periplasm), EC 3.1.1.4
   H2O + 1,2-ditetradecanoyl-sn-glycerol 3-phosphate → 2 H+ + Myristic acid + 1-tetradecanoyl-sn-glycerol 3-phosphate  (cytosol)
   Genes: NODE_32_56561_57385 or NODE_43_31233_30364

8. Phospholipase A2 (phosphatidate, n-C14:1) (periplasm), EC 3.1.1.4
   H2O + 1,2-ditetradec-7-enoyl-sn-glycerol 3-phosphate → H+ + 1-tetradec-7-enoyl-sn-glycerol 3-phosphate + tetradecenoate  (cytosol)
   Genes: NODE_32_56561_57385 or NODE_43_31233_30364

9. Phospholipase A2 (phosphatidate, n-C16:0) (periplasm), EC 3.1.1.4
   H2O + 1,2-dihexadecanoyl-sn-glycerol 3-phosphate → H+ + Palmitate + 1-hexadecanoyl-sn-glycerol 3-phosphate  (cytosol)
   Genes: NODE_32_56561_57385 or NODE_43_31233_30364

10. Phospholipase A2 (phosphatidate, n-C16:1) (periplasm), EC 3.1.1.4
   H2O + 1,2-dihexadec-9-enoyl-sn-glycerol 3-phosphate → H+ + 1-hexadec-9-enoyl-sn-glycerol 3-phosphate + hexadecenoate  (cytosol)
   Genes: NODE_32_56561_57385 or NODE_43_31233_30364

11. Phospholipase A2 (phosphatidate, n-C18:0) (periplasm), EC 3.1.1.4
   H2O + 1,2-dioctadecanoyl-sn-glycerol 3-phosphate → 2 H+ + 1-octadecanoyl-sn-glycerol 3-phosphate + ocdca  (cytosol)
   Genes: NODE_32_56561_57385 or NODE_43_31233_30364

12. Phospholipase A2 (phosphatidate, n-C18:1) (periplasm), EC 3.1.1.4
   H2O + 1,2-dioctadec-11-enoyl-sn-glycerol 3-phosphate → H+ + 1-octadec-11-enoyl-sn-glycerol 3-phosphate + octadecenoate  (cytosol)
   Genes: NODE_32_56561_57385 or NODE_43_31233_30364

13. Phospholipase A2 (phosphatidylethanolamine, n-C12:0) (periplasm), EC 3.1.1.4
   H2O + phosphatidylethanolamine didodecanoyl → H+ + ddca + 1-Acyl-sn-glycero-3-phosphoethanolamine dodecanoyl  (cytosol)
   Genes: NODE_32_56561_57385 or NODE_43_31233_30364

14. Phospholipase A2 (phosphatidylethanolamine, n-C14:0) (periplasm), EC 3.1.1.4
   H2O + phosphatidylethanolamine ditetradecanoyl → H+ + Myristic acid + 1-Acyl-sn-glycero-3-phosphoethanolamine tetradecanoyl  (cytosol)
   Genes: NODE_32_56561_57385 or NODE_43_31233_30364

15. Phospholipase A2 (phosphatidylethanolamine, n-C14:1) (periplasm), EC 3.1.1.4
   H2O + phosphatidylethanolamine ditetradec-7-enoyl → H+ + tetradecenoate + 1-Acyl-sn-glycero-3-phosphoethanolamine tetradec-7-enoyl  (cytosol)
   Genes: NODE_32_56561_57385 or NODE_43_31233_30364

16. Phospholipase A2 (phosphatidylethanolamine, n-C16:0) (periplasm), EC 3.1.1.4
   H2O + phosphatidylethanolamine dihexadecanoyl → H+ + Palmitate + 1-Acyl-sn-glycero-3-phosphoethanolamine hexadecanoyl  (cytosol)
   Genes: NODE_32_56561_57385 or NODE_43_31233_30364

17. Phospholipase A2 (phosphatidylethanolamine, n-C16:1) (periplasm), EC 3.1.1.4
   H2O + phosphatidylethanolamine dihexadec-9enoyl → H+ + hexadecenoate + 1-Acyl-sn-glycero-3-phosphoethanolamine hexadec-9-enoyl  (cytosol)
   Genes: NODE_32_56561_57385 or NODE_43_31233_30364

18. Phospholipase A2 (phosphatidylethanolamine, n-C18:1) (periplasm), EC 3.1.1.4
   H2O + phosphatidylethanolamine dioctadec-11-enoyl → H+ + octadecenoate + L-2-Lysophosphatidylethanolamine  (cytosol)
   Genes: NODE_32_56561_57385 or NODE_43_31233_30364

19. Phospholipase A2 (phosphatidylglycerol, n-C12:0) (periplasm), EC 3.1.1.4
   H2O + Phosphatidylglycerol didodecanoyl → H+ + ddca + 1-Acyl-sn-glycero-3-phosphoglycerol dodecanoyl  (cytosol)
   Genes: NODE_32_56561_57385 or NODE_43_31233_30364

20. Phospholipase A2 (phosphatidylglycerol, n-C14:0) (periplasm), EC 3.1.1.4
   H2O + Phosphatidylglycerol ditetradecanoyl → H+ + Myristic acid + 1-Acyl-sn-glycero-3-phosphoglycerol tetradecanoyl  (cytosol)
   Genes: NODE_32_56561_57385 or NODE_43_31233_30364

21. Phospholipase A2 (phosphatidylglycerol, n-C14:1) (periplasm), EC 3.1.1.4
   H2O + Phosphatidylglycerol ditetradec-7-enoyl → H+ + tetradecenoate + 1-Acyl-sn-glycero-3-phosphoglycerol tetradec-7-enoyl  (cytosol)
   Genes: NODE_32_56561_57385 or NODE_43_31233_30364

22. Phospholipase A2 (phosphatidylglycerol, n-C16:0) (periplasm), EC 3.1.1.4
   H2O + Phosphatidylglycerol dihexadecanoyl → H+ + Palmitate + 1-Acyl-sn-glycero-3-phosphoglycerol hexadecanoyl  (cytosol)
   Genes: NODE_32_56561_57385 or NODE_43_31233_30364

23. Phospholipase A2 (phosphatidylglycerol, n-C16:1) (periplasm), EC 3.1.1.4
   H2O + Phosphatidylglycerol dihexadec-9-enoyl → H+ + hexadecenoate + 1-Acyl-sn-glycero-3-phosphoglycerol hexadec-9-enoyl  (cytosol)
   Genes: NODE_32_56561_57385 or NODE_43_31233_30364

24. Phospholipase A2 (phosphatidylglycerol, n-C18:0) (periplasm), EC 3.1.1.4
   H2O + Phosphatidylglycerol dioctadecanoyl → H+ + ocdca + 1-Acyl-sn-glycero-3-phosphoglycerol octadecanoyl  (cytosol)
   Genes: NODE_32_56561_57385 or NODE_43_31233_30364

25. Phospholipase A2 (phosphatidylglycerol, n-C18:1) (periplasm), EC 3.1.1.4
   H2O + Phosphatidylglycerol dioctadec-11-enoyl → H+ + octadecenoate + 1-Acyl-sn-glycero-3-phosphoglycerol octadec-11-enoyl  (cytosol)
   Genes: NODE_32_56561_57385 or NODE_43_31233_30364